Nitrogen metabolism - Glaesserella parasuis KL0318
KEGG pathway hpak00910
Organism: Glaesserella parasuis KL0318 (Prokaryotes > Bacteria > other Gammaproteobacteria > Glaesserella)
Projected from a reference pathway through KEGG orthologs, so not all of it need apply to this organism.
Class: Metabolism > Energy metabolism

Dissimilatory nitrate reduction, nitrate => ammonia (module M00530, partly present):
1. Nitrate => Nitrite. Nitrite + Acceptor + H2O <=> Nitrate + Reduced acceptor (R00798, EC 1.7.99.-). Catalysed by nitrate reductase (cytochrome): JT17_07870; nitrate reductase (cytochrome), electron transfer subunit: JT17_07885. Alternatively: 2 Ferrocytochrome + Nitrate <=> 2 Ferricytochrome + Nitrite + H2O (R03071, EC 1.9.6.1). Catalysed by nitrate reductase (cytochrome): JT17_07870.
2. Nitrite => Ammonia. Ammonia + 2 H2O + 6 Ferricytochrome c <=> Nitrite + 6 Ferrocytochrome c + 6 H+ (R05712, EC 1.7.2.2). Catalysed by nitrite reductase (cytochrome c-552): nrfA (JT17_09755).

Further reactions:
* Ammonia => L-Glutamine. ATP + L-Glutamate + Ammonia <=> ADP + Orthophosphate + L-Glutamine (R00253, EC 6.3.1.2). Catalysed by glutamine synthetase: glnA (JT17_06720).
* L-Glutamate <=> Ammonia. L-Glutamate + NADP+ + H2O <=> 2-Oxoglutarate + Ammonia + NADPH + H+ (R00248, EC 1.4.1.13). Catalysed by glutamate synthase (NADPH) large chain: gltB (JT17_04665); glutamate synthase (NADPH) small chain: JT17_04670.
* L-Glutamine => L-Glutamate. 2 L-Glutamate + NADP+ <=> L-Glutamine + 2-Oxoglutarate + NADPH + H+ (R00114, EC 1.4.1.13). Catalysed by glutamate synthase (NADPH) large chain: gltB; glutamate synthase (NADPH) small chain: JT17_04670.
* CO2 => HCO3-. HCO3- + H+ <=> CO2 + H2O (R10092, EC 4.2.1.1). Catalysed by carbonic anhydrase: JT17_06590.
